One subsystem of 5C01 (sirno/niche_expansion_data), a genome-scale metabolic model of an organism or community that the file does not name: 118 reactions and 105 genes.
The model file names no subsystems; reactions are grouped by the subsystem or pathway that their identifiers have in BiGG, VMH, KEGG or MetaCyc, so a group may be only a fragment of its pathway.

reaction | equation | compartment | EC | gene rule | PMID
2-dehydro-D-gluconate reductase (NADH) | H+ + NADH + 2-Dehydro-D-gluconate -> D-Gluconate + NAD+ | cytosol | - | SEED_fig_1060_9_peg_376 | -
5-dehydro-D-gluconate reductase | 5-Dehydro-D-gluconate + H+ + NADPH <-> D-Gluconate + NADP+ | cytosol | 1.1.1.69 | SEED_fig_1060_9_peg_4738 | -
2-dehydro-D-gluconate reductase (NADPH) | H+ + NADPH + 2-Dehydro-D-gluconate -> D-Gluconate + NADP+ | cytosol | 1.1.1.215 | SEED_fig_1060_9_peg_376 | -
2hh24dd hydratase | H2O + 2-Hydroxyhepta-2-4-dienedioate -> 2,4-Dihydroxyhept-2-enedioate | cytosol | - | SEED_fig_1060_9_peg_1541 or SEED_fig_1060_9_peg_3217 | -
2,4-dihydroxyhept-2-ene-1,7-dioic acid aldolase | 2,4-Dihydroxyhept-2-enedioate -> Pyruvate + Succinic semialdehyde | cytosol | 4.1.2.52 | SEED_fig_1060_9_peg_1540 or SEED_fig_1060_9_peg_3218 | -
Methylisocitrate lyase | Methylisocitrate <-> Pyruvate + Succinate | cytosol | 4.1.3.30 | SEED_fig_1060_9_peg_4407 | -
3-oxoacid CoA-transferase (Succinyl-CoA: 3-methylbutanoate) | Succinyl-CoA + 3-Methylbutanoic acid <-> Succinate + Isovaleryl-CoA | cytosol | - | - | -
4-methyl-2-oxopentaoate dehydrogenase (ferredoxin) | 4-Methyl-2-oxopentanoate + CoA + Ferredoxin (oxidized form 4:2) <-> CO2 + H+ + Isovaleryl-CoA + Ferredoxin (reduced form 4:2) | cytosol | - | - | -
3-hydroxycinnamate hydroxylase | 3-hydroxycinnamic acid + H+ + NADH + O2 -> 2,3-dihydroxicinnamic acid + H2O + NAD+ | cytosol | 1.14.13.127 | SEED_fig_1060_9_peg_561 | -
2,3-dihydroxycinnamate 1,2-dioxygenase | 2,3-dihydroxicinnamic acid + O2 -> H+ + 2-hydroxy-6-ketononatrienedioate | cytosol | 1.13.11.16 | - | -
2-hydroxy-6-ketononotrienedioate hydrolase | H2O + 2-hydroxy-6-ketononatrienedioate -> Fumarate + H+ + 2-Oxopent-4-enoate | cytosol | 3.7.1.14 | SEED_fig_1060_9_peg_3380 or SEED_fig_1060_9_peg_803 | -
2-oxopent-4-enoate hydratase | H2O + 2-Oxopent-4-enoate -> 4-Hydroxy-2-oxopentanoate | cytosol | 4.2.1.80 | SEED_fig_1060_9_peg_1541 or SEED_fig_1060_9_peg_1890 | -
3-(3-hydroxy-phenyl)propionate hydroxylase | 3-(3-hydroxy-phenyl)propionate + H+ + NADH + O2 -> 3-(2,3-Dihydroxyphenyl)propanoate + H2O + NAD+ | cytosol | 1.14.13.127 | SEED_fig_1060_9_peg_561 | -
2,3-dihydroxypheylpropionate 1,2-dioxygenase | 3-(2,3-Dihydroxyphenyl)propanoate + O2 -> H+ + 2-Hydroxy-6-oxonona-2,4-diene-1,9-dioate | cytosol | 1.13.11.16 | - | -
2-hydroxy-6-ketonona-2,4-dienedioic acid hydrolase | H2O + 2-Hydroxy-6-oxonona-2,4-diene-1,9-dioate -> H+ + 2-Oxopent-4-enoate + Succinate | cytosol | 3.7.1.14 | SEED_fig_1060_9_peg_3380 or SEED_fig_1060_9_peg_803 | -
Arabinose-5-phosphate isomerase | D-Ribulose 5-phosphate <-> D-Arabinose 5-phosphate | cytosol | 5.3.1.13 | SEED_fig_1060_9_peg_4057 | -
Alpha-amylase | 1,4-alpha-D-glucan -> Maltohexaose | cytosol | - | SEED_fig_1060_9_peg_7 | -
Maltodextrin glucosidase (maltohexaose) | H2O + Maltohexaose -> D-Glucose + Maltopentaose | cytosol | 3.2.1.20 | - | -
Maltodextrin glucosidase (maltopentaose) | H2O + Maltopentaose -> D-Glucose + Maltotetraose | cytosol | 3.2.1.74 | - | -
Maltodextrin glucosidase (maltotetraose) | H2O + Maltotetraose -> D-Glucose + Maltotriose | cytosol | - | - | -
Maltodextrin glucosidase (maltotriose) | H2O + Maltotriose -> D-Glucose + Maltose | cytosol | 3.2.1.20 | - | -
Maltodextrin phosphorylase (maltohexaose) | Maltohexaose + Phosphate <-> D-Glucose 1-phosphate + Maltopentaose | cytosol | 2.4.1.1 | - | -
Phosphoglucomutase | D-Glucose 1-phosphate <-> D-Glucose 6-phosphate | cytosol | 5.4.2.5 | SEED_fig_1060_9_peg_4157 | -
UDPglucose--hexose-1-phosphate uridylyltransferase | Alpha-D-Galactose 1-phosphate + UDPglucose <-> D-Glucose 1-phosphate + UDPgalactose | cytosol | 2.7.7.12 | - | -
UDPglucose 4-epimerase | UDPglucose <-> UDPgalactose | cytosol | 5.1.3.2 | SEED_fig_1060_9_peg_1293 or SEED_fig_1060_9_peg_1306 or SEED_fig_1060_9_peg_2143 or SEED_fig_1060_9_peg_23 or SEED_fig_1060_9_peg_4009 | -
Arbutin 6-phosphate glucohydrolase | Arbutin 6-phosphate + H2O -> D-Glucose 6-phosphate + Hydroquinone | cytosol | 3.2.1.86 | - | -
N-acetylmuramate 6-phosphate hydrolase | N-acetylmuramate 6-phosphate + H2O -> N-Acetyl-D-glucosamine 6-phosphate + D-Lactate | cytosol | 4.2.1.126 | - | -
N-acetylglucosamine-6-phosphate deacetylase | N-Acetyl-D-glucosamine 6-phosphate + H2O -> Acetate + D-Glucosamine 6-phosphate | cytosol | 3.5.1.25 | SEED_fig_1060_9_peg_4397 | -
N-acetylmannosamine 6-phosphate epimerase | N-Acetyl-D-mannosamine 6-phosphate <-> N-Acetyl-D-glucosamine 6-phosphate | cytosol | 5.1.3.9 | - | -
N-Acetylneuraminate lyase | N-Acetylneuraminate -> N-Acetyl-D-mannosamine + Pyruvate | cytosol | 4.1.3.3 | SEED_fig_1060_9_peg_4634 | -
Adenosine hydrolase | Adenosine + H2O -> Adenine + D-Ribose | cytosol | 3.2.2.8 | SEED_fig_1060_9_peg_3672 | -
Ribokinase | ATP + D-Ribose -> ADP + H+ + Alpha-D-Ribose 5-phosphate | cytosol | 2.7.1.15 | SEED_fig_1060_9_peg_3218 or SEED_fig_1060_9_peg_3987 | -
Phosphopentomutase | Alpha-D-Ribose 1-phosphate <-> Alpha-D-Ribose 5-phosphate | cytosol | 5.4.2, 5.4.2.2, 5.4.2.7 | SEED_fig_1060_9_peg_3142 | -
Alcohol dehydrogenase (glycerol) | D-Glyceraldehyde + H+ + NADH <-> Glycerol + NAD+ | cytosol | 1.1.1.72 | SEED_fig_1060_9_peg_2771 or SEED_fig_1060_9_peg_693 | -
Glycerol kinase | ATP + Glycerol -> ADP + Glycerol 3-phosphate + H+ | cytosol | 2.7.1.30 | SEED_fig_1060_9_peg_1872 | -
Glycerol-3-phosphate dehydrogenase (NADP) | Glycerol 3-phosphate + NADP+ <-> Dihydroxyacetone phosphate + H+ + NADPH | cytosol | 1.1.1.94 | SEED_fig_1060_9_peg_3935 | -
Rhamnulose-1-phosphate aldolase | L-Rhamnulose 1-phosphate <-> Dihydroxyacetone phosphate + L-Lactaldehyde | cytosol | 4.1.2.19 | - | -
Tagatose-bisphosphate aldolase | D-Tagatose 1,6-biphosphate <-> Dihydroxyacetone phosphate + Glyceraldehyde 3-phosphate | cytosol | 4.1.2.40 | - | -
Lactaldehyde dehydrogenase | H2O + L-Lactaldehyde + NAD+ -> 2 H+ + L-Lactate + NADH | cytosol | 1.2.1.22 | SEED_fig_1060_9_peg_1554 or SEED_fig_1060_9_peg_1559 or SEED_fig_1060_9_peg_2772 or SEED_fig_1060_9_peg_4399 or SEED_fig_1060_9_peg_4770 or SEED_fig_1060_9_peg_693 | -
Lacaldehyde reductase (S-propane-1,2-diol forming) | H+ + L-Lactaldehyde + NADH <-> (S)-Propane-1,2-diol + NAD+ | cytosol | 1.1.1.77 | SEED_fig_1060_9_peg_4723 | -
Alcohol dehydrogenase (butanol) | NAD+ + Butanol <-> Butanal + H+ + NADH | cytosol | 1.1.1, 1.1.1.- | SEED_fig_1060_9_peg_1559 or SEED_fig_1060_9_peg_2771 | -
Aldehyde dehydrogenase (butanal, NAD) | Butanal + H2O + NAD+ -> Butyrate (n-C4:0) + 2 H+ + NADH | cytosol | - | SEED_fig_1060_9_peg_4399 | -
Acetyl-CoA:butyrate-CoA transferase | Acetyl-CoA + Butyrate (n-C4:0) -> Acetate + Butanoyl-CoA | cytosol | 2.8.3.8 | SEED_fig_1060_9_peg_4663 or (SEED_fig_1060_9_peg_1698 and SEED_fig_1060_9_peg_4663) | -
Aldehyde dehydrogenase (phenylacetaldehyde, NAD) | H2O + NAD+ + Phenylacetaldehyde <-> 2 H+ + NADH + Phenylacetic acid | cytosol | 1.2.1.5 | SEED_fig_1060_9_peg_1863 | -
Phenylacetate-CoA ligase | ATP + CoA + Phenylacetic acid -> AMP + Phenylacetyl-CoA + Diphosphate | cytosol | 6.2.1.30 | SEED_fig_1060_9_peg_2370 or SEED_fig_1060_9_peg_4429 | -
Ring 1,2-phenylacetyl-CoA epoxidase (NADPH) | H+ + NADPH + O2 + Phenylacetyl-CoA -> H2O + NADP+ + Ring 1,2-epoxyphenylacetyl-CoA | cytosol | - | (SEED_fig_1060_9_peg_2364 and SEED_fig_1060_9_peg_2365) or (SEED_fig_1060_9_peg_2363 and SEED_fig_1060_9_peg_2364 and SEED_fig_1060_9_peg_2365) | -
Ring 1,2-epoxyphenylacetyl-CoA isomerase (oxepin-CoA forming) | Ring 1,2-epoxyphenylacetyl-CoA <-> 2-oxepin-2(3H)-ylideneacetyl-CoA | cytosol | - | SEED_fig_1060_9_peg_2372 | -
Oxepin-CoA hydrolase/ 3-oxo-5,6-dehydrosuberyl-CoA semialdehyde dehydrogenase (NADP+) | 2-oxepin-2(3H)-ylideneacetyl-CoA + 2 H2O + NADP+ -> 3-oxo-5,6-dehydrosuberyl-CoA + 2 H+ + NADPH | cytosol | - | SEED_fig_1060_9_peg_2377 | -
3-oxo-5,6-dehydrosuberyl-CoA thiolase | 3-oxo-5,6-dehydrosuberyl-CoA + CoA -> 2,3-dehydroadipyl-CoA + Acetyl-CoA | cytosol | 2.3.1.223 | SEED_fig_1060_9_peg_2362 and SEED_fig_1060_9_peg_2372 | -
2,3-dehydroadipyl-CoA hydratase | 2,3-dehydroadipyl-CoA + H2O <-> (3S)-3-Hydroxyadipyl-CoA | cytosol | 4.2.1.17 | SEED_fig_1060_9_peg_1220 or SEED_fig_1060_9_peg_4202 | -
3-hydroxyadipyl-CoA dehydrogenase (NAD+) | (3S)-3-Hydroxyadipyl-CoA + NAD+ <-> H+ + NADH + 3-Oxoadipyl-CoA | cytosol | 1.1.1.35 | SEED_fig_1060_9_peg_4194 | -
Acetyl-CoA:acetoacetyl-CoA transferase | Acetoacetate + Acetyl-CoA -> Acetoacetyl-CoA + Acetate | cytosol | 2.8.3.8 | SEED_fig_1060_9_peg_4663 | -
Acetyl-CoA:hexanoate-CoA transferase | Acetyl-CoA + Hexanoate (n-C6:0) -> Acetate + Hexanoyl-CoA (n-C6:0CoA) | cytosol | 2.8.3.8 | SEED_fig_1060_9_peg_4663 or (SEED_fig_1060_9_peg_1698 and SEED_fig_1060_9_peg_4663) | -
Aldehyde dehydrogenase (propanal, NADP) | H2O + NADP+ + Propanal -> 2 H+ + NADPH + Propionate (n-C3:0) | cytosol | - | SEED_fig_1060_9_peg_4770 | -
Acetate-CoA ligase (ADP-forming) | ATP + CoA + Propionate (n-C3:0) -> ADP + Phosphate + Propanoyl-CoA | cytosol | 6.2.1.13 | SEED_fig_1060_9_peg_2766 | -
Phosphate acetyltransferase | Phosphate + Propanoyl-CoA -> CoA + Propanoyl phosphate | cytosol | 2.3.1.8 | SEED_fig_1060_9_peg_2006 | -
Propionate kinase | ADP + Propanoyl phosphate <-> ATP + Propionate (n-C3:0) | cytosol | 2.7.2.15 | SEED_fig_1060_9_peg_2323 | -
Allantoate amidohydrolase | Allantoate + 2 H+ + 2 H2O -> CO2 + 2 Ammonium + (-)-Ureidoglycolate | cytosol | 3.5.3.9 | SEED_fig_1060_9_peg_4415 | -
L-fucose isomerase | D Arabinose <-> D-Ribulose | cytosol | 5.3.1.3 | SEED_fig_1060_9_peg_3984 | -
L-arabinose isomerase | L-Arabinose <-> L-Ribulose | cytosol | 5.3.1.4 | - | -
L-ribulokinase (L-ribulose) | ATP + L-Ribulose -> ADP + H+ + L-Ribulose 5-phosphate | cytosol | 2.7.1.16 | - | -
L-ribulose-phosphate 4-epimerase | L-Ribulose 5-phosphate <-> D-Xylulose 5-phosphate | cytosol | 5.1.3.4 | SEED_fig_1060_9_peg_4074 | -
6-phospho-beta-glucosidase | H2O + 6pgg c -> D-Glucose 6-phosphate + D-Glucose | cytosol | - | - | -
3,5-cyclic-nucleotide phosphodiesterase | H2O + Cyclic diguanosine monophosphate -> H+ + 5-Phosphoguanylyl(3->5)guanosine | cytosol | - | SEED_fig_1060_9_peg_2461 or SEED_fig_1060_9_peg_3398 or SEED_fig_1060_9_peg_3689 or SEED_fig_1060_9_peg_763 | -
Cytidine hydrolase | Cytidine + H2O -> Cytosine + D-Ribose | cytosol | 3.2.2.8 | SEED_fig_1060_9_peg_3612 or SEED_fig_1060_9_peg_3672 | -
Dihydroxyacetone phosphotransferase | Dihydroxyacetone + Phosphoenolpyruvate -> Dihydroxyacetone phosphate + Pyruvate | cytosol | 2.7.1.121 | SEED_fig_1060_9_peg_1779 or (SEED_fig_1060_9_peg_1779 and SEED_fig_1060_9_peg_468) | -
Deoxyribokinase | ATP + Deoxyribose -> 2-Deoxy-D-ribose 5-phosphate + ADP + H+ | cytosol | 2.7.1.15 | SEED_fig_1060_9_peg_3218 or SEED_fig_1060_9_peg_3987 | -
Deoxyribose-phosphate aldolase | 2-Deoxy-D-ribose 5-phosphate -> Acetaldehyde + Glyceraldehyde 3-phosphate | cytosol | 4.1.2.4 | SEED_fig_1060_9_peg_4400 | -
Aldehyde dehydrogenase (acetaldehyde, NAD) | Acetaldehyde + H2O + NAD+ -> Acetate + 2 H+ + NADH | cytosol | 1.2.1.5 | SEED_fig_1060_9_peg_1554 or SEED_fig_1060_9_peg_1572 or SEED_fig_1060_9_peg_176 or SEED_fig_1060_9_peg_4399 or SEED_fig_1060_9_peg_4598 or SEED_fig_1060_9_peg_4770 | -
Aldehyde dehydrogenase (acetaldehyde, NADP) | Acetaldehyde + H2O + NADP+ -> Acetate + 2 H+ + NADPH | cytosol | 1.2.1.5 | SEED_fig_1060_9_peg_4770 | -
Phosphopentomutase 2 (deoxyribose) | 2-Deoxy-D-ribose 1-phosphate <-> 2-Deoxy-D-ribose 5-phosphate | cytosol | 5.4.2.7 | SEED_fig_1060_9_peg_3142 | -
Beta-fructofuranosidase | H2O + Sucrose 6-phosphate -> D-Fructose + D-Glucose 6-phosphate | cytosol | 3.2.1.26 | - | -
Hexokinase (D-fructose:ATP) | ATP + D-Fructose -> ADP + D-Fructose 6-phosphate + H+ | cytosol | 2.7.1.4 | SEED_fig_1060_9_peg_2920 or SEED_fig_1060_9_peg_3204 | -
Mannitol-1-phosphate 5-dehydrogenase | D-Mannitol 1-phosphate + NAD+ <-> D-Fructose 6-phosphate + H+ + NADH | cytosol | 1.1.1.17 | - | -
Mannose-6-phosphate isomerase | D-Mannose 6-phosphate <-> D-Fructose 6-phosphate | cytosol | 5.3.1.8 | - | -
Sorbitol-6-phosphate dehydrogenase | NAD+ + D-Sorbitol 6-phosphate <-> D-Fructose 6-phosphate + H+ + NADH | cytosol | 1.1.1.140 | - | -
Formyl-CoA Transferase | Formyl-CoA + Oxalate <-> Formate + Oxalyl-CoA | cytosol | 2.8.3.16 | SEED_fig_1060_9_peg_4308 | -
Fructose-1-phosphate kinase | ATP + D-Fructose 1-phosphate -> ADP + D-Fructose 1,6-bisphosphate + H+ | cytosol | 2.7.1.56 | - | -
Glycerol-2-phosphate phosphatase | Glycerol 2-phosphate + H2O -> Glycerol + Phosphate | cytosol | 3.1.3.19 | SEED_fig_1060_9_peg_1575 or SEED_fig_1060_9_peg_1799 | -
A-galactosidase (melibiose) | H2O + Melibiose -> D-Galactose + D-Glucose | cytosol | 3.2.1.22 | - | -
Galactokinase | ATP + D-Galactose <-> ADP + Alpha-D-Galactose 1-phosphate + H+ | cytosol | 2.7.1.6 | SEED_fig_1060_9_peg_2122 | -
Glucarate dehydratase | D-Glucarate -> 5-Dehydro-4-deoxy-D-glucarate + H2O | cytosol | 4.2.1.40 | - | -
5-dehydro-4-deoxyglucarate aldolase | 5-Dehydro-4-deoxy-D-glucarate -> 2-Hydroxy-3-oxopropanoate + Pyruvate | cytosol | 4.1.2.20 | SEED_fig_1060_9_peg_3291 or SEED_fig_1060_9_peg_3341 | -
Hydroxypyruvate isomerase | Hydroxypyruvate <-> 2-Hydroxy-3-oxopropanoate | cytosol | 5.3.1.22 | SEED_fig_1060_9_peg_1897 | -
Tartronate semialdehyde reductase | 2-Hydroxy-3-oxopropanoate + H+ + NADH <-> (R)-Glycerate + NAD+ | cytosol | 1.1.1.60 | SEED_fig_1060_9_peg_21 or SEED_fig_1060_9_peg_3078 or SEED_fig_1060_9_peg_3299 | -
Galactitol-1-phosphate dehydrogenase | Galactitol 1-phosphate + NAD+ <-> H+ + NADH + D-Tagatose 6-phosphate | cytosol | 1.1.1.251, 1.1.1. | SEED_fig_1060_9_peg_902 | -
Phosphofructokinase | ATP + D-Tagatose 6-phosphate -> ADP + H+ + D-Tagatose 1,6-biphosphate | cytosol | 2.7.1.56 | - | -
Glucuronate isomerase (D-glucuronate) | D-Glucuronate <-> D-Fructuronate | cytosol | 5.3.1.12 | - | -
Mannonate oxidoreductase | D-Mannonate + NAD+ <-> D-Fructuronate + H+ + NADH | cytosol | 1.1.1.57 | SEED_fig_1060_9_peg_3205 | -
Hexokinase (D-mannose:ATP) | ATP + D-Mannose -> ADP + H+ + D-Mannose 6-phosphate | cytosol | 2.7.1.7 | - | -
Phosphomannomutase | D-Mannose 1-phosphate <-> D-Mannose 6-phosphate | cytosol | 5.4.2.8 | SEED_fig_1060_9_peg_1758 | -
Hydroxypyruvate reductase (NADH) | H+ + Hydroxypyruvate + NADH -> (R)-Glycerate + NAD+ | cytosol | 1.1.1.81 | SEED_fig_1060_9_peg_1068 or SEED_fig_1060_9_peg_1636 or SEED_fig_1060_9_peg_283 or SEED_fig_1060_9_peg_376 or SEED_fig_1060_9_peg_4254 | -
Hydroxypyruvate reductase (NADPH) | H+ + Hydroxypyruvate + NADPH -> (R)-Glycerate + NADP+ | cytosol | 1.1.1.81 | SEED_fig_1060_9_peg_1068 or SEED_fig_1060_9_peg_1636 or SEED_fig_1060_9_peg_376 | -
B-galactosidase | H2O + Lactose -> D-Galactose + D-Glucose | periplasm | 3.2.1.23 | - | -
2-methylcitrate dehydratase | 2-Methylcitrate -> Cis-2-Methylaconitate + H2O | cytosol | 4.2.1.79 | - | -
2-methylisocitrate dehydratase | Cis-2-Methylaconitate + H2O <-> Methylisocitrate | cytosol | 4.2.1.99 | SEED_fig_1060_9_peg_3067 or SEED_fig_1060_9_peg_932 | -
Maltodextrin glucosidase (maltoheptaose) | H2O + Maltoheptaose -> D-Glucose + Maltohexaose | cytosol | 3.2.1.20 | - | -
Methylmalonyl-CoA mutase | Succinyl-CoA -> (S)-Methylmalonyl-CoA | cytosol | - | SEED_fig_1060_9_peg_2639 | -
Methylmalonyl-CoA epimerase | (R)-Methylmalonyl-CoA <-> (S)-Methylmalonyl-CoA | cytosol | 5.1.99.1 | SEED_fig_1060_9_peg_1221 or SEED_fig_1060_9_peg_392 | -
Methylmalonyl-CoA mutase | Succinyl-CoA -> (R)-Methylmalonyl-CoA | cytosol | 5.4.99.2 | SEED_fig_1060_9_peg_2639 | -
D-mannonate hydrolyase | D-Mannonate -> 2-Dehydro-3-deoxy-D-gluconate + H2O | cytosol | 4.2.1.8 | - | -
2-dehydro-3-deoxygluconokinase | 2-Dehydro-3-deoxy-D-gluconate + ATP -> 2-Dehydro-3-deoxy-D-gluconate 6-phosphate + ADP + H+ | cytosol | 2.7.1.45 | SEED_fig_1060_9_peg_3297 | -
Phosphoglycolate phosphatase | 2-Phosphoglycolate + H2O -> Glycolate + Phosphate | cytosol | 3.1.3.18 | SEED_fig_1060_9_peg_1396 or SEED_fig_1060_9_peg_1439 or SEED_fig_1060_9_peg_15 or SEED_fig_1060_9_peg_1976 or SEED_fig_1060_9_peg_2477 | -
Glycolate oxidase | Glycolate + Ubiquinone-8 -> Glyoxylate + Ubiquinol-8 | cytosol | - | SEED_fig_1060_9_peg_1926 or (SEED_fig_1060_9_peg_1926 and SEED_fig_1060_9_peg_1927) or (SEED_fig_1060_9_peg_1926 and SEED_fig_1060_9_peg_1927 and SEED_fig_1060_9_peg_1928) | -
Glycolate oxidase | Glycolate + Menaquinone 8 -> Glyoxylate + Menaquinol 8 | cytosol | - | SEED_fig_1060_9_peg_1926 or (SEED_fig_1060_9_peg_1926 and SEED_fig_1060_9_peg_1927) or (SEED_fig_1060_9_peg_1926 and SEED_fig_1060_9_peg_1927 and SEED_fig_1060_9_peg_1928) | -
Glycolate oxidase | 2-Demethylmenaquinone 8 + Glycolate -> 2-Demethylmenaquinol 8 + Glyoxylate | cytosol | - | SEED_fig_1060_9_peg_1926 or (SEED_fig_1060_9_peg_1926 and SEED_fig_1060_9_peg_1927) or (SEED_fig_1060_9_peg_1926 and SEED_fig_1060_9_peg_1927 and SEED_fig_1060_9_peg_1928) | -
L-rhamnose isomerase | L-Rhamnose <-> L-Rhamnulose | cytosol | 5.3.1.14 | - | -
Rhamnulokinase | ATP + L-Rhamnulose -> ADP + H+ + L-Rhamnulose 1-phosphate | cytosol | 2.7.1.5 | - | -
Taurine dioxygenase | 2-Oxoglutarate + O2 + Taurine -> Aminoacetaldehyde + CO2 + H+ + Sulfite + Succinate | cytosol | 1.14.11.17 | SEED_fig_1060_9_peg_637 or SEED_fig_1060_9_peg_903 | -
Trehalose-6-phosphate hydrolase | H2O + Alpha,alpha'-Trehalose 6-phosphate -> D-Glucose 6-phosphate + D-Glucose | cytosol | 3.2.1.93 | - | -
Alpha,alpha-trehalase | H2O + Trehalose -> 2 D-Glucose | cytosol | 3.2.1.28 | - | -
Uridine hydrolase | H2O + Uridine -> D-Ribose + Uracil | cytosol | 3.2.2.3 | SEED_fig_1060_9_peg_3612 or SEED_fig_1060_9_peg_3672 | -
Xylose isomerase | D-Xylose <-> D-Xylulose | cytosol | 5.3.1.5 | - | -
Xylulokinase | ATP + D-Xylulose -> ADP + H+ + D-Xylulose 5-phosphate | cytosol | 2.7.1.17 | - | -
Gamma-glutamyl-gamma aminobutyric acid dehydrogenase | Gamma-glutamyl-gamma-butyraldehyde + H2O + NADP+ <-> Gamma-glutamyl-gamma aminobutyric acid + 2 H+ + NADPH | cytosol | 1.2.1.- | SEED_fig_1060_9_peg_1554 | -
Gamma-glutamyl-gamma-aminobutyric acid hydrolase | Gamma-glutamyl-gamma aminobutyric acid + H2O -> 4-Aminobutanoate + L-Glutamate | cytosol | 3.5.1.94 | SEED_fig_1060_9_peg_1469 | -
Gamma glutamyl putrescine synthase | ATP + L-Glutamate + Putrescine -> ADP + Gamma-glutamyl-putrescine + H+ + Phosphate | cytosol | 6.3.1.11 | SEED_fig_1060_9_peg_3006 or SEED_fig_1060_9_peg_3008 or SEED_fig_1060_9_peg_4774 | -
Gamma glutamyl putrescine oxidase | Gamma-glutamyl-putrescine + H2O + O2 -> Gamma-glutamyl-gamma-butyraldehyde + Hydrogen peroxide + Ammonium | cytosol | - | SEED_fig_1060_9_peg_4773 | -

Genes: SEED_fig_1060_9_peg_376, SEED_fig_1060_9_peg_1541, SEED_fig_1060_9_peg_3217, SEED_fig_1060_9_peg_561, SEED_fig_1060_9_peg_4738, SEED_fig_1060_9_peg_4057, SEED_fig_1060_9_peg_7, SEED_fig_1060_9_peg_4663, SEED_fig_1060_9_peg_2766, SEED_fig_1060_9_peg_4634, SEED_fig_1060_9_peg_3672, SEED_fig_1060_9_peg_4397, SEED_fig_1060_9_peg_2771, SEED_fig_1060_9_peg_693, SEED_fig_1060_9_peg_1559, SEED_fig_1060_9_peg_1863, SEED_fig_1060_9_peg_1554, SEED_fig_1060_9_peg_1572, SEED_fig_1060_9_peg_176, SEED_fig_1060_9_peg_4399, SEED_fig_1060_9_peg_4598, SEED_fig_1060_9_peg_4770, SEED_fig_1060_9_peg_4415, SEED_fig_1060_9_peg_3984, SEED_fig_1060_9_peg_1698, SEED_fig_1060_9_peg_2461, SEED_fig_1060_9_peg_3398, SEED_fig_1060_9_peg_3689, SEED_fig_1060_9_peg_763, SEED_fig_1060_9_peg_3612, SEED_fig_1060_9_peg_3297, SEED_fig_1060_9_peg_1220, SEED_fig_1060_9_peg_4202, SEED_fig_1060_9_peg_1779, SEED_fig_1060_9_peg_468, SEED_fig_1060_9_peg_1540, SEED_fig_1060_9_peg_3218, SEED_fig_1060_9_peg_3987, SEED_fig_1060_9_peg_4400, SEED_fig_1060_9_peg_4308, SEED_fig_1060_9_peg_1575, SEED_fig_1060_9_peg_1799, SEED_fig_1060_9_peg_3935, SEED_fig_1060_9_peg_2122, SEED_fig_1060_9_peg_1469, SEED_fig_1060_9_peg_4773, SEED_fig_1060_9_peg_3006, SEED_fig_1060_9_peg_3008, SEED_fig_1060_9_peg_4774, SEED_fig_1060_9_peg_3291, SEED_fig_1060_9_peg_3341, SEED_fig_1060_9_peg_902, SEED_fig_1060_9_peg_1926, SEED_fig_1060_9_peg_1927, SEED_fig_1060_9_peg_1928, SEED_fig_1060_9_peg_1872, SEED_fig_1060_9_peg_4194, SEED_fig_1060_9_peg_2920, SEED_fig_1060_9_peg_3204, SEED_fig_1060_9_peg_3380, SEED_fig_1060_9_peg_803, SEED_fig_1060_9_peg_1897, SEED_fig_1060_9_peg_1068, SEED_fig_1060_9_peg_1636, SEED_fig_1060_9_peg_283, SEED_fig_1060_9_peg_4254, SEED_fig_1060_9_peg_2772, SEED_fig_1060_9_peg_4723, SEED_fig_1060_9_peg_3205, SEED_fig_1060_9_peg_4407, SEED_fig_1060_9_peg_3067, SEED_fig_1060_9_peg_932, SEED_fig_1060_9_peg_1221, SEED_fig_1060_9_peg_392, SEED_fig_1060_9_peg_2639, SEED_fig_1060_9_peg_1890, SEED_fig_1060_9_peg_2377, SEED_fig_1060_9_peg_2362, SEED_fig_1060_9_peg_2372, SEED_fig_1060_9_peg_2364, SEED_fig_1060_9_peg_2365, SEED_fig_1060_9_peg_2363, SEED_fig_1060_9_peg_2370, SEED_fig_1060_9_peg_4429, SEED_fig_1060_9_peg_1396, SEED_fig_1060_9_peg_1439, SEED_fig_1060_9_peg_15, SEED_fig_1060_9_peg_1976, SEED_fig_1060_9_peg_2477, SEED_fig_1060_9_peg_4157, SEED_fig_1060_9_peg_1758, SEED_fig_1060_9_peg_2323, SEED_fig_1060_9_peg_3142, SEED_fig_1060_9_peg_2006, SEED_fig_1060_9_peg_4074, SEED_fig_1060_9_peg_637, SEED_fig_1060_9_peg_903, SEED_fig_1060_9_peg_21, SEED_fig_1060_9_peg_3078, SEED_fig_1060_9_peg_3299, SEED_fig_1060_9_peg_1293, SEED_fig_1060_9_peg_1306, SEED_fig_1060_9_peg_2143, SEED_fig_1060_9_peg_23, SEED_fig_1060_9_peg_4009

Subsystem: Alternate Carbon Metabolism